Methane metabolism in Halothece sp. (strain PCC 7418)
Subsystem of Path2Models BMID000000142266, a genome-scale metabolic model of Halothece sp. (strain PCC 7418). It holds 19 reactions and 33 genes.
The model assigns no subsystems; reactions are grouped by the KEGG pathway of their KEGG reaction, so a group may be only a fragment of its pathway. Arrows are two-way because the pipeline did not curate directions.

reaction | equation | compartment | EC | gene rule | PMID
MNXR2184_i: D-fructose-1,6-bisphosphate D-glyceraldehyde-3-phosphate-lyase (glycerone-phosphate-forming) | D-fructofuranose 1,6-bisphosphate(4-) <-> D-glyceraldehyde 3-phosphate + glycerone phosphate | intracellular | 4.1.2.13 | PCC7418_2846 or PCC7418_2847 | -
MNXR39694_i: ATP:D-fructose-6-phosphate 1-phosphotransferase | H(+) + D-fructofuranose 1,6-bisphosphate(4-) + ADP <-> ATP + beta-D-fructofuranose 6-phosphate(2-) | intracellular | 2.7.1.11 | PCC7418_0564 or PCC7418_0733 or PCC7418_2167 | -
MNXR39683_i: D-Fructose-1,6-bisphosphate 1-phosphohydrolase | H2O + D-fructofuranose 1,6-bisphosphate(4-) <-> beta-D-fructofuranose 6-phosphate(2-) + phosphate | intracellular | 3.1.3.11 | PCC7418_0733 or PCC7418_2167 or PCC7418_0564 | -
MNXR453_i: Acetate:CoA ligase (AMP-forming) | diphosphate(3-) + AMP + acetyl-CoA(4-) <-> CoA + acetate + ATP | intracellular | 6.2.1.1 | PCC7418_3606 | -
MNXR390_i: ATP:acetate phosphotransferase | acetyl phosphate(2-) + ADP <-> acetate + ATP | intracellular | 2.7.2.1, 2.7.2.15 | PCC7418_3676 | -
MNXR4184_i: 3-Phospho-D-glycerate:NAD+ 2-oxidoreductase | H(+) + NADH(2-) + 3-phospho-hydroxypyruvate <-> 3-phospho-D-glycerate + NAD(+) | intracellular | 1.1.1.95 | PCC7418_2641 | -
MNXR4195_i: 2-Phospho-D-glycerate 2,3-phosphomutase | 3-phospho-D-glycerate <-> 2-phospho-D-glycerate | intracellular | 5.4.2.1, 5.4.2.4 | PCC7418_0286 or PCC7418_2540 or PCC7418_2871 or PCC7418_3165 | -
MNXR1898_i: 2-phospho-D-glycerate hydro-lyase (phosphoenolpyruvate-forming) | H2O + phosphoenolpyruvate <-> 2-phospho-D-glycerate | intracellular | 4.2.1.11 | PCC7418_2967 | -
MNXR2062_i: S-(hydroxymethyl)glutathione dehydrogenase | H(+) + NADH(2-) + S-formylglutathionate(1-) <-> S-(hydroxymethyl)glutathione(1-) + NAD(+) | intracellular | 1.-.-.-, 1.1.1.284 | PCC7418_3313 | -
MNXR4381_i: phosphate:oxaloacetate carboxy-lyase (adding phosphate;phosphoenolpyruvate-forming) | H(+) + oxaloacetate + phosphate <-> CO(2) + H2O + phosphoenolpyruvate | intracellular | 4.1.1.31 | PCC7418_3855 | -
MNXR56605_i: pyruvate:ferredoxin 2-oxidoreductase (CoA-acetylating) | H(+) + CO(2) + reduced ferredoxin + acetyl-CoA(4-) <-> CoA + oxidized ferredoxin + pyruvate | intracellular | 1.2.7.-, 1.2.7.1 | PCC7418_0534 or PCC7418_1119 or PCC7418_2673 or PCC7418_3465 or PCC7418_3756 or PCC7418_0566 | -
MNXR4414_i: ATP:pyruvate,water phosphotransferase | H2O + pyruvate + ATP <-> 2 H(+) + AMP + phosphoenolpyruvate + phosphate | intracellular | 2.7.9.2 | PCC7418_1099 or PCC7418_1490 or PCC7418_3820 or PCC7418_1489 or PCC7418_3229 | -
MNXR4826_i: S-Formylglutathione hydrolase | H2O + S-formylglutathionate(1-) <-> H(+) + formate + glutathione | intracellular | 3.1.2.12 | PCC7418_3314 | -
MNXR55332_i: Hydrogen:Coenzyme F420 oxidoreductase | H(+) + reduced coenzyme F420 <-> H(+) + coenzyme gamma-F420-2(4-) + H2 | intracellular | 1.12.98.1 | PCC7418_0506 | -
MNXR4481_i: (R)-2-phospho-3-sulfolactate phosphohydrolase | (2R)-2-O-phosphonato-3-sulfonatolactate(4-) + H2O <-> (R)-3-sulfolactate + phosphate | intracellular | 3.1.3.71 | PCC7418_3080 | -
MNXR9048_i: 4-hydroxyphenylpyruvate:5-amino-6-(D-ribitylamino)uracil 4-hydroxybenzyltransferase | 3 H(+) + NH4(+) + 7,8-didemethyl-8-hydroxy-5-deazariboflavin + oxalate(2-) + 2 5'-deoxyadenosine + 2 L-methionine zwitterion <-> H(+) + 3-(4-hydroxyphenyl)pyruvate + 2 S-adenosyl-L-methionine + H2O + 5-amino-6-(D-ribitylamino)uracil | intracellular | 2.5.1.77 | PCC7418_0903 or PCC7418_2609 | -
MNXR2619_i: 5,10-Methylenetetrahydrofolate:glycine hydroxymethyltransferase | (6R)-5,10-methylenetetrahydrofolate + H2O + glycine <-> L-serine + (6S)-5,6,7,8-tetrahydrofolate | intracellular | 2.1.2.1 | PCC7418_1525 or PCC7418_0371 | -
MNXR18595_i: 5,10-methylenetetrahydromethanopterin:glycine hydroxymethyltransferase | H2O + glycine + 5,10-methylenetetrahydromethanopterin(3-) <-> L-serine + 5,6,7,8-tetrahydromethanopterin(3-) | intracellular | 2.1.2.-, 2.1.2.1 | PCC7418_1525 | -
MNXR5465_i: L-Serine:glyoxylate aminotransferase | L-serine + glyoxylate <-> glycine + 3-hydroxypyruvate | intracellular | 2.6.1.45 | PCC7418_1525 | -